iCN718 strain model 470.2673: Nitrogen metabolism
Organism: Acinetobacter baumannii strain 470.2673
13 reactions and 15 genes.

- CO2 + H2O -> H+ + Bicarbonate in the cytosol. HCO3 equilibration reaction (EC 4.2.1.1), encoded by ABAYE0262 or ABAYE2809.
- 2 H+ [cytosol] + Menaquinol 8 [cytosol] + Nitrate [cytosol] -> H2O [cytosol] + 2 H+ [extracellular space] + Menaquinone 8 [cytosol] + Nitrite [cytosol]. Nitrate reductase (Menaquinol-8), encoded by ABAYE1546.
- 5 H+ + 3 Nicotinamide adenine dinucleotide - reduced + Nitrite -> 2 H2O + 3 Nicotinamide adenine dinucleotide + Ammonium in the cytosol. Nitrite Reductase (NADH) (EC 1.7.1.15, 1.7.1.4), encoded by ABAYE1544.
- 5 H+ + 3 Nicotinamide adenine dinucleotide phosphate - reduced + Nitrite -> 2 H2O + 3 Nicotinamide adenine dinucleotide phosphate + Ammonium in the cytosol. Nitrite Reductase (NADPH) (EC 1.7.1.4), encoded by ABAYE1544.
- 2 2-Nitropropane + O2 <-> 2 Acetone + 2 H+ + 2 Nitrite in the cytosol. 2-nitropropane dioxygenase (EC 1.13.11.32, 1.13.12.16), encoded by ABAYE0966 or ABAYE2310.
- L-Aspartate <-> Fumarate + Ammonium in the cytosol. L-aspartase (EC 4.3.1.1), encoded by aspA [ABAYE1921].
- D-Alanine + Flavin adenine dinucleotide oxidized + H2O <-> Flavin adenine dinucleotide reduced + Ammonium + Pyruvate in the cytosol. D-Amino acid dehydrogenase (EC 1.4.99.1), encoded by ABAYE1567 or ABAYE3774.
- Anthranilate + Nicotinamide adenine dinucleotide - reduced + O2 -> Catechol + CO2 + Nicotinamide adenine dinucleotide + Ammonia in the cytosol. ANDO1, encoded by ABAYE1896 and ABAYE1897.
- Anthranilate + Nicotinamide adenine dinucleotide phosphate - reduced + O2 -> Catechol + CO2 + Nicotinamide adenine dinucleotide phosphate + Ammonia in the cytosol. ANDO2, encoded by ABAYE1896 and ABAYE1897.
- 2-Oxoglutarate + L-Glutamine + H+ + Nicotinamide adenine dinucleotide phosphate - reduced <-> 2 L-Glutamate + Nicotinamide adenine dinucleotide phosphate in the cytosol. Glutamate synthase (NADPH) (EC 1.4.1.13), encoded by ABAYE0298 and ABAYE0299.
- 2-Oxoglutarate + L-Glutamine + H+ + Nicotinamide adenine dinucleotide - reduced <-> 2 L-Glutamate + Nicotinamide adenine dinucleotide in the cytosol. Glutamate synthase  NADH2 (EC 1.4.1.14), encoded by ABAYE0298 and ABAYE0299.
- L-Glutamate + H2O + Nicotinamide adenine dinucleotide <-> 2-Oxoglutarate + 2 H+ + Nicotinamide adenine dinucleotide - reduced + Ammonia in the cytosol. Glutamate dehydrogenase (NAD) (EC 1.4.1.2, 1.4.1.3, 1.4.1.4), encoded by ABAYE0351 or ABAYE2764.
- L-Glutamate + H2O + Nicotinamide adenine dinucleotide phosphate <-> 2-Oxoglutarate + H+ + Nicotinamide adenine dinucleotide phosphate - reduced + Ammonium in the cytosol. Glutamate dehydrogenase (NADP) (EC 1.4.1.13, 1.4.1.3, 1.4.1.4), encoded by ABAYE0351 or ABAYE2764.

Genes: ABAYE0262, ABAYE2809, ABAYE1546, ABAYE1544, aspA, ABAYE0966, ABAYE2310, ABAYE0298, ABAYE0299, ABAYE0351, ABAYE2764, ABAYE1567, ABAYE3774, ABAYE1896, ABAYE1897